Bacterial secretion system - Xanthomonas citri pv. fuscans
KEGG pathway xfu03070
Organism: Xanthomonas citri pv. fuscans (Prokaryotes > Bacteria > other Gammaproteobacteria > Xanthomonas)
The steps and any description are KEGG's general ones. This genome's genes are matched to them by orthology.
Class: Environmental Information Processing > Membrane transport

[Genes]
raxC (XFF4834R_chr11840): outer membrane efflux protein RaxC [K12340]
hrcC (XFF4834R_chr04040): type III secretion system protein HrcC [K03219]
hrcJ (XFF4834R_chr03980): type III secretion system apparatus protein HrcJ [K03222]
hrcR (XFF4834R_chr03910): type III secretion system apparatus protein [K03226]
hrcS (XFF4834R_chr03900): type III secretion system apparatus protein HrcS [K03227]
hrcT (XFF4834R_chr04030): type III secretion apparatus protein HrcT [K03228]
hrcU (XFF4834R_chr03950): type III secretion system protein HrcU [K03229]
hrcV (XFF4834R_chr03940): Type III secretion system apparatus protein HrcV [K03230]
hrcN (XFF4834R_chr04010): type III secretion system ATPase [K03224; EC 7.4.2.8]
hrcQ (XFF4834R_chr03920): type III secretion system protein HrcQ [K03225]
hrpB5 (XFF4834R_chr04000): type III secretion system protein HrpB5 [K03223]
xcsD (XFF4834R_chr07040): type II secretion system protein D [K02453]
xpsD (XFF4834R_chr34280): general secretion pathway protein D [K02453]
xcsC (XFF4834R_chr07030): type II secretion system protein C [K02452]
xcsF (XFF4834R_chr07060): type II secretion system protein F [K02455]
xpsF (XFF4834R_chr34370): general secretion pathway protein F [K02455]
xcsG (XFF4834R_chr07070): type II secretion system protein G [K02456]
xpsG (XFF4834R_chr34360): general secretion pathway protein G [K02456]
xcsH (XFF4834R_chr07080): type II secretion system protein H [K02457]
xpsH (XFF4834R_chr34350): general secretion pathway protein H [K02457]
xcsI (XFF4834R_chr07090): type II secretion system protein I [K02458]
xpsI (XFF4834R_chr34340): general secretion pathway protein I [K02458]
xcsJ (XFF4834R_chr07100): type II secretion system protein J [K02459]
xpsJ (XFF4834R_chr34330): Probable general secretion pathway protein J [K02459]
xcsK (XFF4834R_chr07110): type II secretion system protein K [K02460]
xpsK (XFF4834R_chr34320): Probable general secretion pathway protein K [K02460]
xcsL (XFF4834R_chr07120): type II secretion system protein L [K02461]
xpsL (XFF4834R_chr34310): general secretion pathway protein L [K02461]
xcsM (XFF4834R_chr07130): type II secretion system protein M [K02462]
xpsM (XFF4834R_chr34300): General secretion pathway protein M [K02462]
xcsE (XFF4834R_chr07050): Type II secretion system protein E [K02454; EC 7.4.2.8]
xpsE (XFF4834R_chr34380): general secretion pathway protein E [K02454; EC 7.4.2.8]
gspE (XFF4834R_chr40840): general secretion pathway protein E [K02454; EC 7.4.2.8]
secD (XFF4834R_chr25220): preprotein translocase subunit SecD [K03072]
secF (XFF4834R_chr25210): Probable preprotein translocase subunit SecF [K03074]
secE (XFF4834R_chr09650): preprotein translocase subunit SecE [K03073]
secG (XFF4834R_chr27020): Probable preprotein translocase subunit SecG [K03075]
secY (XFF4834R_chr09980): preprotein translocase subunit SecY [K03076]
yajC (XFF4834R_chr25230): Probable preprotein translocase subunit YajC [K03210]
yidC (XFF4834R_chr42960): putative inner membrane protein translocase component YidC [K03217]
secA (XFF4834R_chr07920): preprotein translocase subunit, ATPase [K03070; EC 7.4.2.8]
ftsY (XFF4834R_chr25750): Probable cell division protein FtsY [K03110]
secB (XFF4834R_chr01920): preprotein translocase subunit SecB [K03071]
ffh (XFF4834R_chr32460): Signal recognition particle protein [K03106; EC 3.6.5.4]
tatA (XFF4834R_chr40920): twin arginine translocase protein A [K03116]
tatB (XFF4834R_chr40910): sec-independent translocase tatB [K03117]
tatC (XFF4834R_chr40900): Sec-independent protein translocase TatC [K03118]
virB1 (XFF4834R_chr26480): probable type IV secretion system Virb1 protein [K03194]
XFF4834R_pla00410: putative lytic transglycosylase [K03194]
virB2 (XFF4834R_chr26470): probable type IV secretion system protein Virb2 [K03197]
virb3 (XFF4834R_chr26460): probable type iv secretion system protein virb3 [K03198]
XFF4834R_chr26440: putative type IV secretion system VirB5 protein [K03200]
virB5 (XFF4834R_plb00170): Putative conjugal transfer protein VirB5 [K03200]
virB9 (XFF4834R_chr26510): Probable type IV secretion system protein VirB9 [K03204]
virB6 (XFF4834R_chr26430): probable type IV secretion system protein VirB6 [K03201]
virB6 (XFF4834R_plb00150): TrbL/VirB6 plasmid conjugal transfer protein [K03201]
virB8 (XFF4834R_chr26520): Probable type IV secretion system protein VirB8 [K03203]
virB10 (XFF4834R_chr26500): probable type IV secretion system protein VirB10 [K03195]
virB4 (XFF4834R_chr26450): Probable type IV secretion system protein VirB4 [K03199; EC 7.4.2.8]
virB11 (XFF4834R_chr26490): Type IV secretion system protein virB11 [K03196; EC 7.4.2.8]
virD4 (XFF4834R_chr26540): Probable type IV secretion system protein VirD4 [K03205; EC 7.4.2.8]
XFF4834R_chr39940: putative VgrG protein, Type VI secretion system [K11904]
XFF4834R_chr40140: putative Hcp1 protein, Type VI Secretion System [K11903]
XFF4834R_chr39880: putative IcmF, type VI secretion system [K11891]
XFF4834R_chr39890: putative OmpA, Type VI secretion system [K11892]
clpB1 (XFF4834R_chr40090): probable ATP-dependent Clp protease subunit, type VI secretion system [K11907]
